One subsystem of AGORA2 Bacillus thuringiensis serovar kurstaki str T03a001, a genome-scale metabolic model of Bacillus thuringiensis serovar kurstaki str T03a001, version 2.01: 11 reactions and 12 genes.

1. adenylsuccinate lyase, EC 4.3.2.2
   N6-(1,2-Dicarboxyethyl)-AMP <-> AMP + Fumarate  (cytosol)
   Genes: BTHUR0006_RS01470

2. adenylosuccinate lyase, EC 4.3.2.2
   (S)-2-[5-Amino-1-(5-phospho-D-ribosyl)imidazole-4-carboxamido]succinate <-> 5-Amino-1-(5-Phospho-D-ribosyl)imidazole-4-carboxamide + Fumarate  (cytosol)
   Genes: BTHUR0006_RS01470

3. Phosphoribosylaminoimidazolecarboxamide Formyltransferase, EC 2.1.2.3
   10-Formyltetrahydrofolate + 5-Amino-1-(5-Phospho-D-ribosyl)imidazole-4-carboxamide <-> 5-Formamido-1-(5-phospho-D-ribosyl)imidazole-4-carboxamide + 5,6,7,8-Tetrahydrofolate  (cytosol)
   Genes: 527023.3.1310_12.peg

4. IMP Cyclohydrolase, EC 2.1.2.3, 3.5.4.10
   Water + IMP <-> 5-Formamido-1-(5-phospho-D-ribosyl)imidazole-4-carboxamide  (cytosol)
   Genes: 527023.3.1310_12.peg

5. Glutamine Phosphoribosyldiphosphate Amidotransferase, EC 2.4.2.14
   L-glutamine + Water + 5-Phospho-alpha-D-ribose 1-diphosphate -> L-glutamate + Diphosphate + 5-Phospho-beta-D-ribosylamine  (cytosol)
   Genes: 527023.3.1307.peg

6. phosphoribosylglycinamide synthetase, EC 6.3.4.13
   ATP + Glycine + 5-Phospho-beta-D-ribosylamine -> ADP + N1-(5-Phospho-D-ribosyl)glycinamide + proton + hydrogenphosphate  (cytosol)
   Genes: 527023.3.1789.peg

7. phosphoribosylglycinamide formyltransferase, irreversible, EC 2.1.2.2
   10-Formyltetrahydrofolate + N1-(5-Phospho-D-ribosyl)glycinamide -> N2-Formyl-N1-(5-phospho-D-ribosyl)glycinamide + proton + 5,6,7,8-Tetrahydrofolate  (cytosol)
   Genes: 527023.3.1309_3.peg

8. Phosphoribosylformylglycinamidine Synthase, EC 6.3.5.3
   ATP + N2-Formyl-N1-(5-phospho-D-ribosyl)glycinamide + L-glutamine + Water -> ADP + 2-(Formamido)-N1-(5-phospho-D-ribosyl)acetamidine + L-glutamate + proton + hydrogenphosphate  (cytosol)
   Genes: 527023.3.1304_7.peg or 527023.3.1305_6.peg or 527023.3.1306_5.peg

9. phosphoribosylaminoimidazole synthase, EC 6.3.3.1
   ATP + 2-(Formamido)-N1-(5-phospho-D-ribosyl)acetamidine -> ADP + 5-amino-1-(5-phospho-D-ribosyl)imidazole + 2 proton + hydrogenphosphate  (cytosol)
   Genes: 527023.3.1308_8.peg

10. Phosphoribosylaminoimidazole carboxylase, EC 4.1.1.21
   5-amino-1-(5-phospho-D-ribosyl)imidazole + ATP + Bicarbonate -> 5-amino-1-(5-phospho-D-ribosyl)imidazole-4-carboxylate + ADP + proton + hydrogenphosphate  (cytosol)
   Genes: 527023.3.1300_22.peg or 527023.3.1301_9.peg

11. phosphoribosylaminoimidazolesuccinocarboxamide synthase, EC 6.3.2.6
   5-amino-1-(5-phospho-D-ribosyl)imidazole-4-carboxylate + L-aspartate + ATP -> (S)-2-[5-Amino-1-(5-phospho-D-ribosyl)imidazole-4-carboxamido]succinate + ADP + proton + hydrogenphosphate  (cytosol)
   Genes: 527023.3.1303_10.peg

Genes: BTHUR0006_RS01470, 527023.3.1310_12.peg, 527023.3.1300_22.peg, 527023.3.1301_9.peg, 527023.3.1309_3.peg, 527023.3.1307.peg, 527023.3.1789.peg, 527023.3.1308_8.peg, 527023.3.1303_10.peg, 527023.3.1304_7.peg, 527023.3.1305_6.peg, 527023.3.1306_5.peg

Subsystem: Purine synthesis